One subsystem of Generated by homology with MetaCyc database (JunGeng/Microbiota-D3), a genome-scale metabolic model of Veillonella parvula DSM 2008: 6 reactions and 7 genes.

- 2-oxoglutarate + N-acetyl-L-ornithine <=> N-acetyl-L-glutamate 5-semialdehyde + L-glutamate in the system. acetylornithine aminotransferase;acetylornithine transaminase;N-acetylornithine aminotransferase (EC 2.6.1.11), encoded by CKV63_RS06645. Rhea 18052; KEGG R02283.
- N-acetyl-L-glutamate + ATP <=> ADP + N-acetylglutamyl-phosphate in the system. acetylglutamate kinase (EC 2.7.2.8), encoded by argB. Rhea 14632; KEGG R02649.
- 2 ATP + L-glutamine + hydrogencarbonate + H2O => 2 ADP + carbamoyl phosphate + L-glutamate + 2 H+ + phosphate in the system. carbamoyl phosphate synthase;carbamoyl-phosphate synthetase;carbamoyl phosphate synthetase;glutamine-dependent carbamoyl-phosphate synthase;carbamoyl-phosphate synthase (glutamine-hydrolysing) (EC 6.3.5.5), encoded by carA or carB. Rhea 18634; KEGG R00575.
- carbamoyl phosphate + L-ornithine <=> L-citrulline + H+ + phosphate in the system. L-ornithine carbamoyltransferase;ornithine carbamoyltransferase, catabolic (EC 2.1.3.3), encoded by argF. Rhea 19516; KEGG R01398.
- ATP + L-aspartate + L-citrulline => AMP + L-arginino-succinate + diphosphate + H+ in the system. arginosuccinate synthetase;argininosuccinate synthase (EC 6.3.4.5), encoded by CKV63_RS08085. Rhea 10932; KEGG R01954.
- L-arginino-succinate <=> L-arginine + fumarate in the system. argininosuccinate lyase;argininosuccinase (EC 4.3.2.1), encoded by argH. Rhea 24023; KEGG R01086.

Subsystem: L-arginine biosynthesis II (acetyl cycle)